Sulfur relay system - Achromobacter sp. ES-001
KEGG pathway acha04122
Organism: Achromobacter sp. ES-001 (Prokaryotes > Bacteria > Betaproteobacteria > Achromobacter)
Derived from the reference map by orthology, which does not show that the pathway is active here.
Class: Genetic Information Processing > Folding, sorting and degradation

Interactions and regulation (reference wiring, genes placed by orthology)
* KYT87_16780 [iscS] activates KYT87_07730 [TST].
* KYT87_16780 [iscS] activates KYT87_09050 [tusA].
* KYT87_23105 [moaD] binds moeB.
* KYT87_23105 [moaD] activates KYT87_23110 [MOCS2B].
* KYT87_16780 [iscS] activates moeB.

Genes
* KYT87_16780: IscS subfamily cysteine desulfurase [K04487; EC 2.8.1.7]
* KYT87_07730: sulfurtransferase [K01011; EC 2.8.1.1, 2.8.1.2]
* KYT87_09050: sulfurtransferase TusA family protein [K04085; EC 2.8.1.-]
* mnmA (KYT87_08215): (GenBank) tRNA 2-thiouridine(34) synthase MnmA [K00566; EC 2.8.1.13]
* KYT87_23110: molybdenum cofactor biosynthesis protein MoaE [K03635; EC 2.8.1.12]
* KYT87_15490: GTP 3',8-cyclase MoaA [K03639; EC 4.1.99.22]
* moaA (KYT87_21740): (GenBank) GTP 3',8-cyclase MoaA [K03639; EC 4.1.99.22]
* moaA (KYT87_23130): (GenBank) GTP 3',8-cyclase MoaA [K03639; EC 4.1.99.22]
* KYT87_23105: MoaD/ThiS family protein [K03636]
* moeB (KYT87_27785): (GenBank) molybdopterin-synthase adenylyltransferase MoeB [K21029; EC 2.7.7.80]
* moaC (KYT87_23100): (GenBank) cyclic pyranopterin monophosphate synthase MoaC [K03637; EC 4.6.1.17]
* mog (KYT87_22795): (GenBank) molybdopterin adenylyltransferase [K03831; EC 2.7.7.75]
* moaB (KYT87_23115): (GenBank) molybdenum cofactor biosynthesis protein [K03638; EC 2.7.7.75]
* thiS (KYT87_26015): (GenBank) sulfur carrier protein ThiS [K03154]
